Thiamine metabolism in Streptococcus agalactiae GB00999
Subsystem of AGORA2 Streptococcus agalactiae GB00999, a genome-scale metabolic model of Streptococcus agalactiae GB00999, version 2.01. It holds 10 reactions and 17 genes.

1. tRNA uracil 4-sulfurtransferase (THII)
   Adenylyl-[ThiS protein] + S-sulfanylcysteine-[IscS protein] + NADPH <=> AMP + HS-[IscS protein] + NADP+ + Thiocarboxy-[ThiS protein]  (cytosol)
   Genes: 1154969.3.1140_21.peg

2. thiazole phosphate synthesis (THZPSN)
   ATP + L-cysteine + 1-deoxy-D-xylulose 5-phosphate + L-tyrosine => 4-Hydroxy-benzyl alcohol + 4-Methyl-5-(2-phosphoethyl)-thiazole + L-alanine + AMP + CO2 + H2O + H+ + Diphosphate  (cytosol)
   Genes: unknown genes and (WP_000639602.1 or WP_000173341.1 or WP_000863499.1 or SAG0378_RS0102800) and unknown genes

3. thiamine-phosphate diphosphorylase (TMPPP), EC 2.5.1.3
   2-Methyl-4-amino-5-hydroxymethylpyrimidine diphosphate + 4-Methyl-5-(2-phosphoethyl)-thiazole + H+ => Diphosphate + Thiamin monophosphate  (cytosol)
   Genes: SAG0378_RS0105065

4. thiamine-phosphate kinase (TMPK), EC 2.7.4.16
   ATP + Thiamin monophosphate => ADP + Thiamine diphosphate  (cytosol)
   Genes: SAG0378_RS0105575 or WP_000241520.1

5. Thiamine-phosphate diphosphorylase (TMPPP_1)
   2-Methyl-4-amino-5-hydroxymethylpyrimidine diphosphate + 4-Methyl-5-[2-(phosphonooxy)ethyl]-1,3-thiazole-2-carboxylate + 2 H+ <=> CO2 + Diphosphate + Thiamin monophosphate  (cytosol)
   Genes: 1154969.3.992_5.peg

6. Thiamin Pyrophosphokinase (Ec 2.7.6.2) (TMDPK)
   ATP + Thiamin => AMP + H+ + Thiamine diphosphate  (cytosol)
   Genes: SAG0378_RS0108030

7. thiaminase (TMN), EC 3.5.99.2
   H2O + Thiamin => 4-Amino-5-hydroxymethyl-2-methylpyrimidine + 4-Methyl-5-(2-hydroxyethyl)-thiazole + H+  (cytosol)
   Genes: SAG0378_RS0105050 or (WP_001263956.1 or SAG0378_RS0104855)

8. hydroxymethylpyrimidine kinase (ATP) (HMPK1), EC 2.7.1.49
   4-Amino-5-hydroxymethyl-2-methylpyrimidine + ATP => 4-Amino-2-methyl-5-phosphomethylpyrimidine + ADP + H+  (cytosol)
   Genes: SAG0378_RS0105055

9. phosphomethylpyrimidine kinase (PMPK), EC 2.7.4.7
   4-Amino-2-methyl-5-phosphomethylpyrimidine + ATP => 2-Methyl-4-amino-5-hydroxymethylpyrimidine diphosphate + ADP  (cytosol)
   Genes: 1154969.3.990_18.peg

10. hydroxyethylthiazole kinase (HETZK), EC 2.7.1.50
   4-Methyl-5-(2-hydroxyethyl)-thiazole + ATP => 4-Methyl-5-(2-phosphoethyl)-thiazole + ADP + H+  (cytosol)
   Genes: SAG0378_RS0105060 or WP_000280417.1